# Peptidoglycan biosynthesis - Geobacter sp. SVR
KEGG pathway gev00550
Organism: Geobacter sp. SVR (Prokaryotes > Bacteria > Thermodesulfobacteriota > Geobacter)
Projected from a reference pathway through KEGG orthologs, so not all of it need apply to this organism.
Class: Metabolism > Glycan biosynthesis and metabolism

## Reactions
UDP-N-acetyl-alpha-D-glucosamine => UDP-N-acetyl-3-(1-carboxyvinyl)-D-glucosamine. Phosphoenolpyruvate + UDP-N-acetyl-alpha-D-glucosamine <=> UDP-N-acetyl-3-(1-carboxyvinyl)-D-glucosamine + Orthophosphate (R00660, EC 2.5.1.7). Catalysed by UDP-N-acetylglucosamine 1-carboxyvinyltransferase: murA (GSVR_07040).
UDP-N-acetyl-3-(1-carboxyvinyl)-D-glucosamine => UDP-N-acetylmuramate. UDP-N-acetylmuramate + NAD+ <=> UDP-N-acetyl-3-(1-carboxyvinyl)-D-glucosamine + NADH + H+ (R03191, EC 1.3.1.98). Catalysed by UDP-N-acetylmuramate dehydrogenase: murB (GSVR_03400).
UDP-N-acetylmuramate => UDP-N-acetylmuramoyl-L-alanine. ATP + UDP-N-acetylmuramate + L-Alanine <=> ADP + Orthophosphate + UDP-N-acetylmuramoyl-L-alanine (R03193, EC 6.3.2.8). Catalysed by UDP-N-acetylmuramate--alanine ligase: murC (GSVR_06040).
UDP-N-acetylmuramoyl-L-alanine => UDP-N-acetylmuramoyl-L-alanyl-D-glutamate. ATP + UDP-N-acetylmuramoyl-L-alanine + D-Glutamate <=> ADP + Orthophosphate + UDP-N-acetylmuramoyl-L-alanyl-D-glutamate (R02783, EC 6.3.2.9). Catalysed by UDP-N-acetylmuramoylalanine--D-glutamate ligase: murD (GSVR_06010).
UDP-N-acetylmuramoyl-L-alanyl-gamma-D-glutamyl-L-lysine + D-Alanyl-D-alanine => UDPMurNAc(oyl-L-Ala-D-gamma-Glu-L-Lys-D-Ala-D-Ala). ATP + UDP-N-acetylmuramoyl-L-alanyl-gamma-D-glutamyl-L-lysine + D-Alanyl-D-alanine <=> ADP + Orthophosphate + UDPMurNAc(oyl-L-Ala-D-gamma-Glu-L-Lys-D-Ala-D-Ala) (R04573, EC 6.3.2.10). Catalysed by UDP-N-acetylmuramoyl-tripeptide--D-alanyl-D-alanine ligase: murF (GSVR_05990).
UDPMurNAc(oyl-L-Ala-D-gamma-Glu-L-Lys-D-Ala-D-Ala) + di-trans,poly-cis-Undecaprenyl phosphate => MurAc(oyl-L-Ala-D-gamma-Glu-L-Lys-D-Ala-D-Ala)-diphospho-undecaprenol. UDPMurNAc(oyl-L-Ala-D-gamma-Glu-L-Lys-D-Ala-D-Ala) + di-trans,poly-cis-Undecaprenyl phosphate <=> UMP + MurAc(oyl-L-Ala-D-gamma-Glu-L-Lys-D-Ala-D-Ala)-diphospho-undecaprenol (R05629, EC 2.7.8.13). Catalysed by phospho-N-acetylmuramoyl-pentapeptide-transferase: mraY (GSVR_06000).
MurAc(oyl-L-Ala-D-gamma-Glu-L-Lys-D-Ala-D-Ala)-diphospho-undecaprenol => Undecaprenyl-diphospho-N-acetylmuramoyl-(N-acetylglucosamine)-L-alanyl-gamma-D-glutamyl-L-lysyl-D-alanyl-D-alanine. MurAc(oyl-L-Ala-D-gamma-Glu-L-Lys-D-Ala-D-Ala)-diphospho-undecaprenol + UDP-N-acetyl-alpha-D-glucosamine <=> Undecaprenyl-diphospho-N-acetylmuramoyl-(N-acetylglucosamine)-L-alanyl-gamma-D-glutamyl-L-lysyl-D-alanyl-D-alanine + UDP (R05662, EC 2.4.1.227). Catalysed by UDP-N-acetylglucosamine--N-acetylmuramyl-(pentapeptide) pyrophosphoryl-undecaprenol N-acetylglucosamine transferase: murG (GSVR_06030).
UDP-N-acetylmuramoyl-L-alanyl-D-glutamate => UDP-N-acetylmuramoyl-L-alanyl-gamma-D-glutamyl-meso-2,6-diaminopimelate. ATP + UDP-N-acetylmuramoyl-L-alanyl-D-glutamate + meso-2,6-Diaminoheptanedioate <=> ADP + Orthophosphate + UDP-N-acetylmuramoyl-L-alanyl-gamma-D-glutamyl-meso-2,6-diaminopimelate (R02788, EC 6.3.2.13). Catalysed by UDP-N-acetylmuramoyl-L-alanyl-D-glutamate--2,6-diaminopimelate ligase: murE (GSVR_05980).
UDP-N-acetylmuramoyl-L-alanyl-gamma-D-glutamyl-meso-2,6-diaminopimelate + D-Alanyl-D-alanine => UDP-N-acetylmuramoyl-L-alanyl-D-glutamyl-6-carboxy-L-lysyl-D-alanyl-D-alanine. ATP + UDP-N-acetylmuramoyl-L-alanyl-gamma-D-glutamyl-meso-2,6-diaminopimelate + D-Alanyl-D-alanine <=> ADP + Orthophosphate + UDP-N-acetylmuramoyl-L-alanyl-D-glutamyl-6-carboxy-L-lysyl-D-alanyl-D-alanine (R04617, EC 6.3.2.10). Catalysed by UDP-N-acetylmuramoyl-tripeptide--D-alanyl-D-alanine ligase: murF.
UDP-N-acetylmuramoyl-L-alanyl-D-glutamyl-6-carboxy-L-lysyl-D-alanyl-D-alanine + di-trans,poly-cis-Undecaprenyl phosphate => Undecaprenyl-diphospho-N-acetylmuramoyl-L-alanyl-D-glutamyl-meso-2,6-diaminopimeloyl-D-alanyl-D-alanine. UDP-N-acetylmuramoyl-L-alanyl-D-glutamyl-6-carboxy-L-lysyl-D-alanyl-D-alanine + di-trans,poly-cis-Undecaprenyl phosphate <=> UMP + Undecaprenyl-diphospho-N-acetylmuramoyl-L-alanyl-D-glutamyl-meso-2,6-diaminopimeloyl-D-alanyl-D-alanine (R05630, EC 2.7.8.13). Catalysed by phospho-N-acetylmuramoyl-pentapeptide-transferase: mraY.
Undecaprenyl-diphospho-N-acetylmuramoyl-L-alanyl-D-glutamyl-meso-2,6-diaminopimeloyl-D-alanyl-D-alanine => Undecaprenyl-diphospho-N-acetylmuramoyl-(N-acetylglucosamine)-L-alanyl-D-glutamyl-meso-2,6-diaminopimeloyl-D-alanyl-D-alanine. Undecaprenyl-diphospho-N-acetylmuramoyl-L-alanyl-D-glutamyl-meso-2,6-diaminopimeloyl-D-alanyl-D-alanine + UDP-N-acetyl-alpha-D-glucosamine <=> Undecaprenyl-diphospho-N-acetylmuramoyl-(N-acetylglucosamine)-L-alanyl-D-glutamyl-meso-2,6-diaminopimeloyl-D-alanyl-D-alanine + UDP (R05032, EC 2.4.1.227). Catalysed by UDP-N-acetylglucosamine--N-acetylmuramyl-(pentapeptide) pyrophosphoryl-undecaprenol N-acetylglucosamine transferase: murG.
UDP-N-acetyl-3-(1-carboxyvinyl)-D-glucosamine => UDP-N-acetylmuramate. UDP-N-acetylmuramate + NADP+ <=> UDP-N-acetyl-3-(1-carboxyvinyl)-D-glucosamine + NADPH + H+ (R03192, EC 1.3.1.98). Catalysed by UDP-N-acetylmuramate dehydrogenase: murB.
D-Alanine <=> D-Alanyl-D-alanine. ATP + 2 D-Alanine <=> ADP + Orthophosphate + D-Alanyl-D-alanine (R01150, EC 6.3.2.4). Catalysed by D-alanine-D-alanine ligase: ddl (GSVR_06050), GSVR_39510.
trans,trans-Farnesyl diphosphate => di-trans,poly-cis-Undecaprenyl diphosphate. trans,trans-Farnesyl diphosphate + 8 Isopentenyl diphosphate <=> di-trans,poly-cis-Undecaprenyl diphosphate + 8 Diphosphate (R06447, EC 2.5.1.31). Catalysed by undecaprenyl diphosphate synthase: uppS (GSVR_29970).
di-trans,poly-cis-Undecaprenyl diphosphate => di-trans,poly-cis-Undecaprenyl phosphate. di-trans,poly-cis-Undecaprenyl diphosphate + H2O <=> di-trans,poly-cis-Undecaprenyl phosphate + Orthophosphate (R05627, EC 3.6.1.27). Catalysed by undecaprenyl-diphosphatase: uppP (GSVR_06630).

## Other genes on the map
mrcA (GSVR_06950): (GenBank) penicillin-binding protein 1A [K05366; EC 2.4.99.28, 3.4.16.4]
GSVR_08740: penicillin-binding protein 1A [K21464; EC 2.4.99.28, 3.4.16.4]
ftsW (GSVR_06020): (GenBank) putative lipid II flippase FtsW [K03588; EC 2.4.99.28]
rodA (GSVR_27890): (GenBank) rod shape-determining protein RodA [K05837; EC 2.4.99.28]
mrdA (GSVR_27900): (GenBank) penicillin-binding protein 2 [K05515; EC 3.4.16.4]
ftsI (GSVR_05970): (GenBank) penicillin-binding protein [K03587; EC 3.4.16.4]
